Lipopolysaccharide Biosynthesis / Recycling in Methanobrevibacter smithii ATCC 35061
Subsystem of KBase model GCF_000016525.1, a genome-scale metabolic model of Methanobrevibacter smithii ATCC 35061. It holds 10 reactions.
The model file names no subsystems; reactions are grouped by the subsystem or pathway that their identifiers have in BiGG, VMH, KEGG or MetaCyc, so a group may be only a fragment of its pathway.

1. LPS heptose kinase I (LPS core synthesis) (rxn08708_c0)
   ATP + heptosyl-heptosyl-kdo2-lipidA => ADP + 4 H+ + phospho-heptosyl-heptosyl-kdo2-lipidA  (cytosol)

2. heptosyltransferase III (LPS core synthesis) (rxn08712_c0)
   ADP-L-glycero-D-manno-heptose + phospho-heptosyl-heptosyl-kdo2-lipidA => ADP + heptosyl-phospho-heptosyl-heptosyl-kdo2-lipidA  (cytosol)

3. LPS heptose kinase II (LPS core synthesis) (rxn08709_c0)
   ATP + heptosyl-phospho-heptosyl-heptosyl-kdo2-lipidA => ADP + H+ + phospho-heptosyl-phospho-heptosyl-heptosyl-kdo2-lipidA  (cytosol)

4. 3-deoxy-D-manno-octulosonic acid transferase III (LPS core biosynthesis) (rxn08954_c0)
   CMP-KDO + phospho-heptosyl-phospho-heptosyl-heptosyl-kdo2-lipidA => CMP + H+ + kdo-phospho-heptosyl-phospho-heptosyl-heptosyl-kdo2-lipidA  (cytosol)

5. rhamnosyltransferase I (LPS core biosynthesis) (rxn09225_c0)
   4 H+ + dTDP-rhamnose + kdo-phospho-heptosyl-phospho-heptosyl-heptosyl-kdo2-lipidA => dTDP + inner core oligosaccharide lipid A  (cytosol)

6. glucosyltransferase I (LPS core synthesis) (rxn08618_c0)
   UDP-glucose + inner core oligosaccharide lipid A => UDP + 4 H+ + glucosyl-inner core oligosaccharide lipid A  (cytosol)

7. galactosyltransferase I (LPS core synthesis) (rxn08583_c0)
   UDP-glucose + glucosyl-inner core oligosaccharide lipid A => UDP + galactosyl-glucosyl-inner core oligosaccharide lipid A  (cytosol)

8. glucosyltransferase II (LPS core synthesis) (rxn08619_c0)
   UDP-glucose + galactosyl-glucosyl-inner core oligosaccharide lipid A => UDP + glucosyl-galactosyl-glucosyl-inner core oligosaccharide lipid A  (cytosol)

9. glucosyltransferase III (LPS core synthesis) (rxn08620_c0)
   UDP-glucose + glucosyl-galactosyl-glucosyl-inner core oligosaccharide lipid A => UDP + glucosyl-glucosyl-galactosyl-glucosyl-inner core oligosaccharide lipid A  (cytosol)

10. heptosyltransferase IV (LPS core synthesis) (rxn08713_c0)
   ADP-L-glycero-D-manno-heptose + glucosyl-glucosyl-galactosyl-glucosyl-inner core oligosaccharide lipid A => ADP + core oligosaccharide lipid A  (cytosol)